Transport [erm, er] in Saccharomyces cerevisiae S288C
Subsystem of Model Exported from COBRA Toolbox (hongzhonglu/yeast_GEM_multi_omics_analysis), a genome-scale metabolic model of Saccharomyces cerevisiae S288C. It holds 4 reactions.

1. lignoceric acid transport, ER membrane-ER (r_3937)
   lignoceric acid (s_2869) <-> lignoceric acid (s_1085)  (cytoplasm)

2. cerotic acid transport, ER membrane-ER (r_3938)
   cerotic acid (s_2870) <-> cerotic acid (s_0507)  (cytoplasm)

3. ergosterol transport, ER-ER membrane (r_3939)
   ergosterol (s_0667) <-> ergosterol (s_3441)  (cytoplasm)

4. phosphate transport, ER-ER membrane (r_3940)
   phosphate (s_1323) -> phosphate (s_2966)  (cytoplasm)